1841868.3 (emmamglass/ProbioticsAndWomensHealth): Glycolysis / Gluconeogenesis
Organism: Provencibacterium massiliense
30 reactions and 55 genes.
The model file names no subsystems; reactions are grouped by the subsystem or pathway that their identifiers have in BiGG, VMH, KEGG or MetaCyc, so a group may be only a fragment of its pathway.
The model names genes by KEGG entries, such as synp:Syn7502_02178. These are probably homologs, not this organism's own genes.

reaction | equation | compartment | EC | gene rule | PMID
Aldose 1-epimerase | D-Glucose ⇌ beta-D-Glucose | cytosol | 5.1.3.3 | synp:Syn7502_02178 or rmr:Rmar_0474 | -
Glucokinase | beta-D-Glucose + ATP ⇌ ADP + H+ + beta-D-Glucose 6-phosphate | cytosol | 2.7.1.1, 2.7.1.2 | esr:ES1_01100 or jas:FJQ89_01375 or ctx:Clo1313_1831 or plut:EI981_20805 or myl:C3E77_01360 or ruk:A4V00_00485 or ibu:IB211_03151 or vne:CFK40_03750 | -
Glucose-6-Phosphate Isomerase | D-glucose-6-phosphate ⇌ beta-D-Glucose 6-phosphate | cytosol | 5.1.3.15, 5.3.1.9 | ral:Rumal_2138 or fpla:A4U99_01135 | -
Glucose-6-Phosphate Isomerase | beta-D-Glucose 6-phosphate ⇌ D-fructose-6-phosphate | cytosol | 5.3.1.9 | ral:Rumal_2138 or fpla:A4U99_01135 | -
Salicin 6-phosphate glucohydrolase | Salicin-6P + H2O ⇌ Saligenin + beta-D-Glucose 6-phosphate | cytosol | 3.2.1.86 | say:TPY_2023 | -
Arbutin 6-phosphate glucohydrolase | Arbutin-6P + H2O ⇌ Quinol + beta-D-Glucose 6-phosphate | cytosol | 3.2.1.86 | say:TPY_2023 | -
ALCOHOL-DEHYDROG-RXN | Ethanol + NAD ⇌ NADH + H+ + Acetaldehyde | cytosol | 1.1.1.1, 1.1.1.71 | ccel:CCDG5_1611 or acac:EYQ97_13520 or tpt:Tpet_0007 or bfr:BF1290 | -
Aldehyde Dehydrogenase, Putative (Aldh) | H2O + NAD + Acetaldehyde ⇌ NADH + Acetate + 2 H+ | cytosol | 1.2.1.3, 1.2.1.5 | cazo:G3A45_08030 | -
Acetyl-Coa Synthetase | ATP + CoA + Acetate → PPi + AMP + Acetyl-CoA + H+ | cytosol | 6.2.1.1 | rch:RUM_09930 or ccel:CCDG5_0877 | -
pyruvate synthase | 2 Oxidizedferredoxin + CoA + Pyruvate ⇌ 2 Reducedferredoxin + CO2 + Acetyl-CoA + H+ | cytosol | 1.2.7.-, 1.2.7.1 | cmiu:B1H56_01335 or ccel:CCDG5_0635 or eha:Ethha_0233 or cmiu:B1H56_01340 or rus:RBI_I02058 or mel:Metbo_2408 | -
Phosphoglucomutase | Glucose-1-phosphate ⇌ D-glucose-6-phosphate | cytosol | 5.4.2.2, 5.4.2.5 | salx:SALLE_v1c03860 or ral:Rumal_2924 | -
3-PGK | ATP + 3-Phosphoglycerate ⇌ ADP + 1,3-Bisphospho-D-glycerate | cytosol | 2.7.2.3 | cth:Cthe_0138 or dsd:GD606_04755 | -
3-phosphoglyceraldehyde dehydrogenase | NAD + Phosphate + Glyceraldehyde3-phosphate ⇌ 1,3-Bisphospho-D-glycerate + NADH + H+ | cytosol | 1.2.1.12, 1.2.1.59 | cthd:CDO33_15090 | -
Itp:Oxaloacetate Carboxy-Lyase (Adding Itp; Phosphoenolpyruvate-Forming) | Oxaloacetate + ITP → IDP + CO2 + Phosphoenolpyruvate | cytosol | 4.1.1.32 | ccel:CCDG5_1720 | -
ATP:pyruvate 2-O-phosphotransferase | ADP + Phosphoenolpyruvate + H+ ⇌ ATP + Pyruvate | cytosol | 2.7.1.40 | coo:CCU_11290 or mlp:MLM_2537 | -
pyruvate dehydrogenase E1 component alpha subunit | Pyruvate + TPP + H+ → CO2 + 2-Hydroxyethyl-ThPP | cytosol | 1.2.4.1, 2.2.1.6, 4.1.1.1 | rbp:B6259_01630 or rbp:B6259_01625 or esr:ES1_09860 or esr:ES1_09870 or ctyk:CTK_C16450 | -
(S)-Lactate:NAD+ oxidoreductase | L-Lactate + NAD ⇌ NADH + Pyruvate + H+ | cytosol | 1.1.1.27 | rgn:RGna_09990 | -
Gtp:Oxaloacetate Carboxy-Lyase (Adding Gtp;Phosphoenolpyruvate-Forming) | Oxaloacetate + GTP ⇌ CO2 + GDP + Phosphoenolpyruvate | cytosol | 4.1.1.32 | ccel:CCDG5_1720 | -
14-3-2-protein | 2-Phospho-D-glycerate ⇌ H2O + Phosphoenolpyruvate | cytosol | 4.2.1.11 | capr:EQM14_13565 | -
Alpha-D-Glucose-1-Phosphate Phosphohydrolase | H2O + Glucose-1-phosphate → Phosphate + ALPHA-D-GLUCOSE | cytosol | 3.1.3.10 | soi:I872_10530 | -
ATP:alpha-D-glucose 6-phosphotransferase | ATP + ALPHA-D-GLUCOSE ⇌ 6-O-phosphonato-alpha-D-glucopyranose + ADP + H+ | cytosol | 2.7.1.1, 2.7.1.2 | esr:ES1_01100 or jas:FJQ89_01375 or ctx:Clo1313_1831 or plut:EI981_20805 or myl:C3E77_01360 or ruk:A4V00_00485 or ibu:IB211_03151 or vne:CFK40_03750 | -
RXN-6182 | 6-O-phosphonato-alpha-D-glucopyranose ⇌ 6-O-phosphonato-beta-D-fructofuranose | cytosol | 5.3.1.9 | ral:Rumal_2138 or fpla:A4U99_01135 | -
6-phosphofructokinase | ATP + 6-O-phosphonato-beta-D-fructofuranose ⇌ ADP + H+ + 1,6-di-O-phosphonato-beta-D-fructofuranose | cytosol | 2.7.1.11 | lacy:A4V08_22650 or esu:EUS_19180 or bprl:CL2_17970 | -
1,6-Diphosphofructose aldolase | 1,6-di-O-phosphonato-beta-D-fructofuranose ⇌ Glycerone-phosphate + Glyceraldehyde3-phosphate | cytosol | 4.1.2.13 | cmiu:B1H56_08575 or rob:CK5_21960 or adg:Adeg_0056 | -
Triosephosphate Isomerase | Glyceraldehyde3-phosphate ⇌ Glycerone-phosphate | cytosol | 5.3.1.1 | fpla:A4U99_01140 or rbp:B6259_09110 | -
Protein-N(pai)-phosphohistidine:sugar N(pai)-phosphotransferase | Protein N-pros-phosphohistidine + ALPHA-D-GLUCOSE ⇌ Protein histidine + 6-O-phosphonato-alpha-D-glucopyranose | cytosol | 2.7.1.69 | phx:KGNDJEFE_00644 or eha:Ethha_0722 | -
Protein-N(pai)-phosphohistidine:sugar N(pai)-phosphotransferase | Salicin + Protein N-pros-phosphohistidine ⇌ Salicin-6P + Protein histidine | cytosol | 2.7.1.69 | phx:KGNDJEFE_00644 or eha:Ethha_0722 | -
Protein-N(pai)-phosphohistidine:sugar N(pai)-phosphotransferase | Ursin + Protein N-pros-phosphohistidine ⇌ Arbutin-6P + Protein histidine | cytosol | 2.7.1.69 | phx:KGNDJEFE_00644 or eha:Ethha_0722 | -
2-Phospho-D-glycerate 2,3-phosphomutase | 3-Phosphoglycerate ⇌ 2-Phospho-D-glycerate | cytosol | 5.4.2.1, 5.4.2.11, 5.4.2.12 | rus:RBI_II00641 or sgy:Sgly_2881 | -
Enzyme N6-(Dihydrolipoyl)Lysine:Nad+ Oxidoreductase; Dihydrolipoyl Dehydrogenase | Dihydrolipoamide-E + NAD ⇌ Enzyme N6-(lipoyl)lysine + NADH + H+ | cytosol | 1.8.1.4 | capr:EQM14_04875 | -